Ralstonia solanacearum (kerima01/FluxAnalysis_Ralstonia): Catechol degradation
Organism: Ralstonia solanacearum
7 reactions and 9 genes.

1. catechol 2 3 dioxygenase, EC 1.13.11.2
   Catechol + Dioxygen → proton H + 2 Hydroxymuconate semialdehyde  (cytoplasm)
   Genes: RSp0888

2. 2 Hydroxymuconate semialdehyde dehydrogenase, EC 1.2.1.85
   H2O + NAD+ + 2 Hydroxymuconate semialdehyde → Nicotinamide adenine dinucleotide reduced + 2_Hydroxymuconate + 2 proton H  (cytoplasm)
   Genes: RSp0890

3. 4 oxalocrotonate isomerase
   2_Hydroxymuconate ⇌ 4_oxalocrotonate  (cytoplasm)
   Genes: RSp0893 or RSc0807

4. 4 oxalocrotonate decarboxylase
   proton H + 4_oxalocrotonate → CO2 + 2 Oxopent 4 enoate  (cytoplasm)
   Genes: RSp0892

5. 2 oxopent 4 enoate hydratase, EC 4.2.1.80
   H2O + 2 Oxopent 4 enoate ⇌ 4 Hydroxy 2 oxopentanoate  (cytoplasm)
   Genes: RSp0891

6. 4 hydroxy 2 oxopentanoate aldolase, EC 4.1.2, 4.1.2.n4, 4.1.3.39
   4 Hydroxy 2 oxopentanoate → Pyruvate + Acetaldehyde  (cytoplasm)
   Genes: RSp0895 or RSc1591

7. acetaldehyde dehydrogenase acetylating, EC 1.2.1.10
   NAD+ + Acetaldehyde + Coenzyme_A ⇌ proton H + Nicotinamide adenine dinucleotide reduced + Acetyl_CoA  (cytoplasm)
   Genes: RSp0894